Gut microbiome atlas model msp_0736c: Propanoate metabolism
Organism: Bacteroides sp. An322 & UBA1451 (metagenomic species pangenome msp_0736c)
10 reactions.
The model file names no subsystems; reactions are grouped by the subsystem or pathway that their identifiers have in BiGG, VMH, KEGG or MetaCyc, so a group may be only a fragment of its pathway.

1. (2S,3R)-3-Hydroxybutane-1,2,3-tricarboxylate pyruvate-lyase, EC 4.1.3.30
   Methylisocitrate -> Pyruvate + Succinate  (cytosol)

2. Malonyl-CoA:pyruvate carboxyltransferase, EC 2.1.3.1
   Pyruvate + Malonyl-CoA <-> Acetyl-CoA + Oxaloacetate  (cytosol)

3. Acetoacetyl-CoA:acetate CoA-transferase, EC 2.8.3.8
   Acetate + Acetoacetyl-CoA <-> Acetyl-CoA + Acetoacetate  (cytosol)

4. Propinol adenylate:CoA ligase (AMP-forming), EC 6.2.1.1, 6.2.1.17
   CoA + Propionyladenylate -> AMP + Propionyl-CoA  (cytosol)

5. acetyl-CoA:phosphate acetyltransferase, EC 2.3.1.8
   Phosphate + H+ + Propionyl-CoA <-> CoA + Propionyl phosphate  (cytosol)

6. ATP:acetate phosphotransferase, EC 2.7.2.1, 2.7.2.15
   ADP + Propionyl phosphate -> ATP + H+ + Propionate  (cytosol)

7. Propanoyl-CoA:(acceptor) 2,3-oxidoreductase, EC 1.3.99.3
   Propionyl-CoA + Electron-transferring flavoprotein <-> Acrylyl-CoA + Reduced electron-transferring flavoprotein  (cytosol)

8. 2-Hydroxybutyrate:NAD+ oxidoreductase, EC 1.1.1.27
   NADH + H+ + 2-Oxobutyrate -> NAD + 2-Hydroxybutyrate  (cytosol)

9. Propanoate:CoA ligase (AMP-forming), EC 6.2.1.1, 6.2.1.17
   PPi + Propionyladenylate -> ATP + H+ + Propionate  (cytosol)

10. Acetyl-CoA:formate C-acetyltransferase, EC 2.3.1.54
   CoA + 2-Oxobutyrate -> Formate + Propionyl-CoA  (cytosol)